MEint2297 (joshamilton/Hamilton_acI_2017): Glycerophospholipid metabolism
Organism: an organism or community that the file does not name
4 reactions and 2 genes.
The model file names no subsystems; reactions are grouped by the subsystem or pathway that their identifiers have in BiGG, VMH, KEGG or MetaCyc, so a group may be only a fragment of its pathway.

- Glycerophosphoethanolamine -> Glycerol-3-phosphate + Aminoethanol in the cytosol. sn-Glycero-3-phosphoethanolamine glycerophosphohydrolase (EC 3.1.4.2, 3.1.4.46), encoded by MEint2297_CDS_2740.
- Glycerol-3-phosphate <-> Glycerone-phosphate in the cytosol. sn-Glycerol-3-phosphate:NADP+ 2-oxidoreductase (EC 1.1.1.94), encoded by MEint2297_CDS_1590.
- Glycerol-3-phosphate <-> Glycerone-phosphate in the cytosol. sn-Glycerol-3-phosphate:NAD+ 2-oxidoreductase (EC 1.1.1.8, 1.1.1.94), encoded by MEint2297_CDS_1590.
- Glycerophosphocholine -> Glycerol-3-phosphate + Choline in the cytosol. sn-Glycero-3-phosphocholine glycerophosphohydrolase (EC 3.1.4.2, 3.1.4.46), encoded by MEint2297_CDS_2740.